Lactobacillus senmaizukei DSM 21775 = NBRC 103853 (Tjmoutinho/Lactobacillus): Glutathione metabolism
Organism: Levilactobacillus senmaizukei DSM 21775 = NBRC 103853
5 reactions and 7 genes.
The model file names no subsystems; reactions are grouped by the subsystem or pathway that their identifiers have in BiGG, VMH, KEGG or MetaCyc, so a group may be only a fragment of its pathway.

1. L-cysteinylglycine dipeptidase (rxn00650_c), EC 3.4.11.1, 3.4.11.2, 3.4.11.23
   H2O + Cys-Gly ⇌ Glycine + L-Cysteine  (cytosol)
   Genes: (1423803_._4_._peg_._159 or 1423803_._4_._peg_._51) or 1423803_._4_._peg_._1452

2. L-Glutamate:L-cysteine gamma-ligase (ADP-forming) (rxn00646_c), EC 6.3.2.2
   ATP + L-Glutamate + L-Cysteine → ADP + Phosphate + H+ + gamma-Glutamylcysteine  (cytosol)
   Genes: 1423803_._4_._peg_._521

3. glutathione gamma-glutamylaminopeptidase (rxn00350_c), EC 2.3.2.2, 3.4.19.13
   L-Glutamate + Cys-Gly → H2O + GSH  (cytosol)

4. Glutathione:hydrogen-peroxide oxidoreductase (rxn00205_c), EC 1.11.1.9
   H2O2 + 2 GSH → 2 H2O + Oxidized glutathione  (cytosol)
   Genes: (1423803_._4_._peg_._144 or 1423803_._4_._peg_._145) or (1423803_._4_._peg_._144 or 1423803_._4_._peg_._145)

5. Thiosulfate:thiol sulfurtransferase (rxn06060_c), EC 2.8.1.3
   2 GSH + H2S2O3 ⇌ H+ + Sulfite + Oxidized glutathione + H2S  (cytosol)
   Genes: 1423803_._4_._peg_._333